Organism: Mus musculus
Category: Metabolic
Propagated by homology from PW035877

Description:
A triglyceride (TG, triacylglycerol, TAG, or triacylglyceride) is an ester derived from glycerol and three fatty acids. Triglycerides are the main constituents of body fat in humans and other animals, as well as vegetable fat. They are also present in the blood to enable the bidirectional transference of adipose fat and blood glucose from the liver, and are a major component of human skin oils. (Wikipedia) De novo biosynthesis of triglycerides is also known as the phosphatidic acid pathway, and it is mainly associated with the liver and adipose tissue. All membrane-localized enzymes are coloured dark green in the image. First, dihydroxyacetone phosphate (or glycerone phosphate) from glycolysis is used by the cytosolic enzyme glycerol-3-phosphate dehydrogenase [NAD(+)] to synthesize sn-glycerol 3-phosphate. Second, the mitochondrial outer membrane enzyme glycerol-3-phosphate acyltransferase esterifies an acyl-group to the sn-1 position of sn-glycerol 3-phosphate to form 1-acyl-sn-glycerol 3-phosphate (lysophosphatidic acid or LPA). The next three steps are localized to the endoplasmic reticulum membrane. The enzyme 1-acyl-sn-glycerol-3-phosphate acyltransferase converts LPA into phosphatidic acid (1,2-diacyl-sn-glycerol 3-phosphate) by esterifying an acyl-group to the sn-2 position of the glycerol backbone. Next, magnesium-dependent phosphatidate phosphatase catalyzes the conversion of phosphatidic acid into diacylglycerol. Last, the enzyme diacylglycerol O-acyltransferase synthesizes triacylglycerol from diacylglycerol and a fatty acyl-CoA.

Reactions among these elements:
1. Dihydroxyacetone phosphate + NADH => Glycerol 3-phosphate + NAD; enzyme: Glycerol-3-phosphate dehydrogenase [NAD(+)], cytoplasmic (Gpd1)
2. Dihomo-γ-Linolenoyl-CoA + Glycerol 3-phosphate => Coenzyme A + LysoPA(20:3(8Z,11Z,14Z)/0:0); enzyme: Glycerol-3-phosphate acyltransferase (Gpam)
3. LysoPA(20:3(8Z,11Z,14Z)/0:0) + Pentadecanoyl-CoA => Coenzyme A + PA(20:3(8Z,11Z,14Z)/15:0); enzyme: 1-Acyl-sn-glycerol-3-phosphate acyltransferase
4. PA(20:3(8Z,11Z,14Z)/15:0) + Water => DG(20:3(8Z,11Z,14Z)/15:0/0:0) + Phosphate; enzyme: Phosphatidate phosphatase
5. DG(20:3(8Z,11Z,14Z)/15:0/0:0) + Clupanodonoyl-CoA => TG(20:3(8Z,11Z,14Z)/15:0/22:5(7Z,10Z,13Z,16Z,19Z)) + Coenzyme A; enzyme: Diacylglycerol O-acyltransferase

Proteins:
Glycerol-3-phosphate dehydrogenase [NAD(+)], cytoplasmic (Gpd1, P13707); Glycerol-3-phosphate dehydrogenase [NAD(+)], cytoplasmic (Gpd1, Q5DTS5); Glycerol-3-phosphate acyltransferase; 1-acyl-sn-glycerol-3-phosphate acyltransferase

Genes in the diagram:
Gpam, Agpat1, Lpin1, Dgat1

Metabolites:
Clupanodonoyl-CoA; Coenzyme A; DG(20:3(8Z,11Z,14Z)/15:0/0:0); Dihomo-γ-Linolenoyl-CoA; Dihydroxyacetone phosphate; Glycerol 3-phosphate; Hydrogen Ion; LysoPA(20:3(8Z,11Z,14Z)/0:0); NAD; NADH; PA(20:3(8Z,11Z,14Z)/15:0); Pentadecanoyl-CoA; Phosphate; TG(20:3(8Z,11Z,14Z)/15:0/22:5(7Z,10Z,13Z,16Z,19Z)); Water

Pathway: De Novo Triacylglycerol Biosynthesis TG(20:3(8Z,11Z,14Z)/15:0/22:5(7Z,10Z,13Z,16Z,19Z)) (PW143040)